AGORA2 Klebsiella pneumoniae hvKP1: Miscellaneous
Organism: Klebsiella pneumoniae hvKP1
17 reactions and 43 genes.
Reactions are grouped by the subsystem they have in other AGORA2 strains.

1. ADP:alpha-D-aldose-1-phosphate adenylyltransferase
   ADP + beta-L-Aldose 1-phosphate <=> ADP-aldose + phosphate  (cytoplasm)
   Genes: WP_004181094.1

2. Amide hydrolase
   Amide + H2O <=> R total + Ammonium  (cytoplasm)
   Genes: G057_RS14620 or WP_004177969.1 or G057_RS10485

3. cyclic 2,3-diphosphoglycerate synthase
   2,3-bisphosphonato-D-glycerate(5-) + ATP + H+ <=> ADP + Cyclic 2,3-bisphospho-D-glycerate + phosphate  (cytoplasm)
   Genes: G057_RS21695 or WP_004210579.1

4. D-Glyceraldehyde 3-phosphate phosphatase
   L-arginine + Glyceraldehyde 3-phosphate <=> H+ + L-N2-(2-Carboxyethyl)arginine + phosphate  (cytoplasm)
   Genes: G057_RS15215 or WP_002918382.1

5. Carboxylic Acid Dissociation, EC 4.2.1.1
   CO2 + H2O <=> H+ + Bicarbonate  (cytoplasm)
   Genes: WP_004212558.1 or G057_RS23345 or WP_002907811.1 or G057_RS07730 or G057_RS12725 or WP_004214543.1 or WP_002888821.1

6. Peptidylproline Cis-Trans-Isomerase, EC 5.2.1.8
   Peptidylproline-(Omega=0) <=> Peptidylproline-(Omega=180)  (cytoplasm)
   Genes: WP_004213767.1 or WP_032444230.1 or WP_002920140.1

7. Aminoacyl-tRNA Aminoacylhydrolase, EC 3.1.1.29
   N-Substituted-Aminoacyl-tRNA + H2O => N-Substituted-Amino-Acid + tRNA  (cytoplasm)
   Genes: G057_RS08445

8. GTP:5-Hydroxy-L-Lysine O-Phosphotransferase, EC 2.7.1.81
   GTP + erythro-5-hydroxy-L-lysinium(1+) <=> 5-phosphonooxy-L-lysine + GDP  (cytoplasm)
   Genes: WP_004213188.1

9. 2-Oxo-acid carboxy-lyase
   2-Oxocarboxylate + H+ <=> Aldehyde + CO2  (cytoplasm)
   Genes: G057_RS05300

10. primary_alcohol:NAD+ oxidoreductase
   Primary alcohol + NAD+ <=> Aldehyde + H+ + NADH  (cytoplasm)
   Genes: G057_RS05490 or WP_004214800.1 or G057_RS13215 or G057_RS23340 or G057_RS12730 or WP_004190773.1 or G057_RS23000 or WP_032444235.1 or WP_009307654.1 or G057_RS18815 or G057_RS01880 or WP_004212554.1 or G057_RS14710 or WP_004188256.1

11. alcohol:NAD+ oxidoreductase
   2-Hydroxymethylnaphthalene + NAD+ <=> 2-Naphthaldehyde + H+ + NADH  (cytoplasm)
   Genes: G057_RS12730 or G057_RS23340 or G057_RS13215 or G057_RS05490 or WP_004214800.1 or WP_032444235.1 or WP_009307654.1 or WP_004190773.1 or G057_RS23000 or G057_RS01880 or G057_RS18815 or WP_004188256.1 or G057_RS14710 or WP_004212554.1

12. alcohol:NAD+ oxidoreductase
   1-Hydroxymethylnaphthalene + NAD+ <=> 1-Naphthaldehyde + H+ + NADH  (cytoplasm)
   Genes: WP_009307654.1 or WP_032444235.1 or WP_004190773.1 or G057_RS23000 or G057_RS12730 or G057_RS23340 or G057_RS13215 or G057_RS05490 or WP_004214800.1 or WP_004188256.1 or G057_RS14710 or WP_004212554.1 or G057_RS01880 or G057_RS18815

13. Orthophosphoric-monoester phosphohydrolase (alkaline optimum)
   H2O + Phosphate monoester <=> H+ + alcohol + phosphate  (cytoplasm)
   Genes: WP_004151530.1 or WP_004212174.1

14. NAD+:peptide-diphthamide N-(ADP-D-ribosyl)transferase
   NAD+ + Peptide diphthamide <=> H+ + Nicotinamide + Peptide N-(ADP-D-ribosyl)diphthamide  (cytoplasm)
   Genes: G057_RS03415 or WP_002887787.1

15. [Acetyl-CoA carboxylase] phosphate phosphohydrolase
   [Acetyl-CoA carboxylase] phosphate + H2O <=> [Acetyl-CoA carboxylase] + H+ + phosphate  (cytoplasm)
   Genes: WP_004213675.1

16. Peroxidase (Multiple Substrates), EC 1.11.1.21, 1.11.1.6, 1.11.1.7
   Hydrogen peroxide + methanol => formaldehyde + 2 H2O  (cytoplasm)
   Genes: G057_RS24140 or G057_RS05335 or G057_RS05335 or WP_004183624.1

17. Secondary_alcohol:NAD+ oxidoreductase
   Secondary alcohol + NAD+ <=> H+ + Ketone + NADH  (cytoplasm)
   Genes: WP_004212554.1 or G057_RS14710 or WP_004188256.1 or G057_RS18815 or G057_RS01880 or G057_RS23000 or WP_004190773.1 or WP_009307654.1 or WP_032444235.1 or WP_004214800.1 or G057_RS05490 or G057_RS23340 or G057_RS13215 or G057_RS12730